One subsystem of Gut microbiome atlas model msp_0232, a genome-scale metabolic model of Dorea sp. CAG:317 (metagenomic species pangenome msp_0232): 20 reactions.
The model file names no subsystems; reactions are grouped by the subsystem or pathway that their identifiers have in BiGG, VMH, KEGG or MetaCyc, so a group may be only a fragment of its pathway.

reaction | equation | compartment | EC | gene rule | PMID
NAD+ phosphohydrolase | H2O + NAD -> AMP + Nicotinamide ribonucleotide | cytosol | 3.6.1.22, 3.6.1.9 | - | -
ATP:nicotinamide-nucleotide adenylyltransferase | ATP + Nicotinamide ribonucleotide <-> NAD + PPi | cytosol | 2.7.7.1, 2.7.7.18 | - | -
Nicotinamide-D-ribonucleotide amidohydrolase | H2O + Nicotinamide ribonucleotide -> NH3 + Nicotinate ribonucleotide | cytosol | 3.5.1.42 | - | -
Nicotinate D-ribonucleotide:pyrophosphate phosphoribosyltransferase | PPi + Nicotinate ribonucleotide <-> H+ + PRPP + Niacin | cytosol | 2.4.2.11 | - | -
Nicotinate-nucleotide:pyrophosphate phosphoribosyltransferase | CO2 + PPi + Nicotinate ribonucleotide <-> 2 H+ + PRPP + Quinolinate | cytosol | 2.4.2.19 | - | -
Nicotinate D-ribonucleoside:orthophosphate ribosyltransferase | Phosphate + Nicotinate D-ribonucleoside <-> Niacin + Ribose 1-phosphate | cytosol | 2.4.2.1 | - | -
N-Ribosylnicotinamide:orthophosphate ribosyltransferase | Phosphate + N-Ribosylnicotinamide <-> Nicotinamide + Ribose 1-phosphate | cytosol | 2.4.2.1 | - | -
Nicotinamide amidohydrolase | H2O + Nicotinamide -> NH3 + Niacin | cytosol | 3.5.1.19 | - | -
ATP:nicotinamide-nucleotide adenylyltransferase | ATP + Nicotinate ribonucleotide <-> PPi + Deamido-NAD | cytosol | 2.7.7.1, 2.7.7.18 | - | -
Deamino-NAD+:ammonia ligase (AMP-forming) | ATP + NH3 + Deamido-NAD -> NAD + PPi + AMP | cytosol | 6.3.1.5 | - | -
Deamido-NAD+:L-glutamine amido-ligase (AMP-forming) | H2O + ATP + L-Glutamine + Deamido-NAD -> NAD + PPi + AMP + L-Glutamate | cytosol | 6.3.5.1 | - | -
Deamino-NAD+ nucleotidohydrolase | H2O + Deamido-NAD -> AMP + Nicotinate ribonucleotide | cytosol | 3.6.1.9, 3.6.1.22 | - | -
Nicotinate D-ribonucleotide phosphohydrolase | H2O + Nicotinate ribonucleotide -> Phosphate + H+ + Nicotinate D-ribonucleoside | cytosol | 3.1.3.5 | - | -
Nicotinamide ribonucleotide phosphohydrolase | H2O + Nicotinamide ribonucleotide -> Phosphate + H+ + N-Ribosylnicotinamide | cytosol | 3.1.3.5 | - | -
N-Ribosylnicotinamide ribohydrolase | H2O + N-Ribosylnicotinamide -> H+ + D-Ribose + Nicotinamide | cytosol | 3.2.2.1 | - | -
ATP:NAD+ 2'-phosphotransferase | ATP + NAD -> NADP + ADP | cytosol | 2.7.1.23 | - | -
L-aspartate oxidase | O2 + L-Aspartate -> H2O2 + H+ + Iminoaspartate | cytosol | 1.4.3.16 | - | -
quinolinate synthase | Glycerone-phosphate + Iminoaspartate -> 2 H2O + Phosphate + H+ + Quinolinate | cytosol | 2.5.1.72 | - | -
2,3-Dimethylmalate hydro-lyase | 2,3-Dimethylmalate <-> H2O + Dimethylmaleic acid | cytosol | 4.2.1.85 | - | -
Pyrazinamidase | H2O + Maleamate -> NH3 + Maleate | cytosol | 3.5.1.- | - | -

Subsystem: Nicotinate and nicotinamide metabolism